AGORA 1.03 Propionibacterium acnes KPA171202: Nucleotide interconversion
Organism: Propionibacterium acnes KPA171202
68 reactions and 32 genes.

1. 2,3-Cyclic UMP 3-nucleotidohydrolase (23PDE2)
   2,3-cyclic UMP(1-) + H2O -> 3-UMP(2-) + H+  (cytosol)
   Genes: g.580.peg.1773

2. 2,3-Cyclic CMP 3-nucleotidohydrolase (23PDE4)
   2,3-Cyclic CMP + H2O -> 3-cmp + H+  (cytosol)
   Genes: g.580.peg.1773

3. 2,3-Cyclic AMP 3-nucleotidohydrolase (23PDE7)
   2,3-Cyclic AMP + H2O -> 3-AMP(2-) + H+  (cytosol)
   Genes: g.580.peg.1773

4. 2,3-Cyclic GMP 3-nucleotidohydrolase (23PDE9)
   2,3-Cyclic GMP + H2O -> 3-GMP + H+  (cytosol)
   Genes: g.580.peg.1773

5. deoxycytidine kinase (ADAD)
   ATP + Deoxycytidine <-> ADP + dCMP + H+  (cytosol)

6. Cytidylate Kinase (dCMP) (CYTK2), EC 2.7.4.13, 2.7.4.14, 2.7.4.25
   ATP + dCMP <-> ADP + dCDP  (cytosol)
   Genes: g.580.peg.56

7. adenylate kinase (dCTP) (ADK8)
   AMP + dCTP <-> ADP + dCDP  (cytosol)
   Genes: 267747.1.peg.1794

8. Nucleoside-Diphosphate Kinase (ATP:dCDP) (NDPK7), EC 2.7.4.6
   ATP + dCDP <-> ADP + dCTP  (cytosol)
   Genes: g.580.peg.2364

9. Adenylate Kinase (ADK1), EC 2.7.4.3
   AMP + ATP <-> 2 ADP  (cytosol)
   Genes: 267747.1.peg.1794

10. Adentylate Kinase (GTP) (ADK3), EC 2.7.4.10, 2.7.4.4
   AMP + GTP <-> ADP + GDP  (cytosol)
   Genes: 267747.1.peg.1794

11. Adenylate Cyclase (ADNCYC), EC 4.6.1.1
   ATP -> 3,5-cyclic AMP(1-) + Diphosphate  (cytosol)
   Genes: ((g.580.peg.1998)) or ((g.580.peg.1998))

12. ADPribose Diphosphatase (ADPRDP), EC 3.6.1.13
   ADPribose + H2O -> AMP + 2 H+ + alpha-D-Ribose 5-phosphate  (cytosol)
   Genes: g.580.peg.737

13. Adenylosuccinate Synthase (ADSS), EC 6.3.4.4
   L-aspartate(1-) + GTP + IMP -> N6-(1,2-Dicarboxyethyl)-AMP + GDP + 2 H+ + phosphate  (cytosol)
   Genes: 267747.1.peg.1945

14. 3, 5-Bisphosphate Nucleotidase (BPNT), EC 3.1.3.7, 3.1.3.97
   H2O + adenosine 3,5-bismonophosphate(4-) -> AMP + phosphate  (cytosol)
   Genes: unknown gene

15. Cytidylate Kinase (CMP) (CYTK1), EC 2.7.4.14, 2.7.4.25
   ATP + CMP <-> ADP + CDP  (cytosol)
   Genes: g.580.peg.56

16. adenylate kinase (CTP) (ADK5)
   AMP + CTP <-> ADP + CDP  (cytosol)
   Genes: 267747.1.peg.1794

17. Nucleoside-Diphosphate Kinase (ATP:CDP) (NDPK3), EC 2.7.4.6
   ATP + CDP <-> ADP + CTP  (cytosol)
   Genes: g.580.peg.2364

18. ribonucleoside-triphosphate reductase (CTP) (RNTR3), EC 1.17.4.2
   CTP + Reduced thioredoxin -> dCTP + H2O + Oxidized thioredoxin  (cytosol)
   Genes: g.580.peg.1120

19. Ribonucleoside-Diphosphate Reductase (CDP) (RNDR3), EC 1.17.4.1
   CDP + Reduced thioredoxin -> dCDP + H2O + Oxidized thioredoxin  (cytosol)
   Genes: ((g.580.peg.1359)) or ((g.580.peg.1300))

20. Deoxyuridine Kinase (ATP:Deoxyuridine) (DURIK1), EC 2.7.1.145, 2.7.1.21
   ATP + Deoxyuridine -> ADP + dUMP + H+  (cytosol)
   Genes: g.580.peg.672

21. Thymidylate Synthase (TMDS), EC 2.1.1.45
   dUMP + 5,10-Methylenetetrahydrofolate -> 7,8-Dihydrofolate + dTMP  (cytosol)
   Genes: g.580.peg.887

22. DTMP Kinase (DTMPK), EC 2.7.4.12, 2.7.4.13, 2.7.4.9
   ATP + dTMP -> ADP + dTDP  (cytosol)
   Genes: g.580.peg.1236

23. adenylate kinase (dTTP) (ADK10)
   AMP + dTTP <-> ADP + dTDP  (cytosol)
   Genes: 267747.1.peg.1794

24. Nucleoside-Diphosphate Kinase (ATP:dTDP) (NDPK4), EC 2.7.4.6
   ATP + dTDP <-> ADP + dTTP  (cytosol)
   Genes: g.580.peg.2364

25. ATP:dUMP Phosphotransferase (URIDK3)
   ATP + dUMP <-> ADP + dUDP  (cytosol)
   Genes: g.580.peg.965

26. adenylate kinase (dUTP) (ADK11)
   AMP + dUTP <-> ADP + dUDP  (cytosol)
   Genes: 267747.1.peg.1794

27. Nucleoside-Diphosphate Kinase (ATP:dUDP) (NDPK6), EC 2.7.4.6
   ATP + dUDP <-> ADP + dUTP  (cytosol)
   Genes: g.580.peg.2364

28. Deoxyuridine Phosphorylase (DURIPP), EC 2.4.2.1, 2.4.2.2, 2.4.2.3
   Deoxyuridine + phosphate <-> 2-Deoxy-D-ribose 1-phosphate + uracil  (cytosol)
   Genes: ((g.580.peg.868)) or ((g.580.peg.883))

29. IMP Dehydrogenase (IMPD), EC 1.1.1.205
   H2O + IMP + NAD+ -> H+ + NADH + Xanthosine 5-phosphate  (cytosol)
   Genes: 267747.1.peg.1731 or 267747.1.peg.1732 or 267747.1.peg.700

30. GMP Synthase (GMPS2), EC 6.3.5.2
   ATP + L-glutamine + H2O + Xanthosine 5-phosphate -> AMP + L-glutamate(1-) + GMP + 2 H+ + Diphosphate  (cytosol)
   Genes: 267747.1.peg.1728

31. Guanylate Kinase (GMP:ATP) (GK1), EC 2.7.4.8
   ATP + GMP <-> ADP + GDP  (cytosol)
   Genes: ((g.580.peg.965)) or ((g.580.peg.965))

32. guanylate kinase (GMPdATP) (GK2), EC 2.7.4.8
   dATP + GMP <-> dADP + GDP  (cytosol)
   Genes: g.580.peg.965

33. adenylate kinase (dATP) (ADK7)
   AMP + dATP <-> ADP + dADP  (cytosol)
   Genes: 267747.1.peg.1794

34. Nucleoside-Diphosphate Kinase (ATP:dADP) (NDPK8), EC 2.7.4.6
   ATP + dADP <-> ADP + dATP  (cytosol)
   Genes: g.580.peg.2364

35. ATP:AMP Phosphotransferase Ec:2.7.4.11 (r0345)
   ATP + dAMP(2-) <-> ADP + dADP  (cytosol)
   Genes: ((g.580.peg.651)) or ((g.580.peg.452))

36. 5-Nucleotidase (GMP) (NTD9), EC 3.1.3.5
   GMP + H2O -> Guanosine + phosphate  (cytosol)
   Genes: g.580.peg.1280

37. Guanosine ribohydrolase (GNNUC), EC 3.2.2.1, 3.2.2.8
   Guanosine + H2O -> Guanine + D-ribose  (cytosol)
   Genes: g.580.peg.1707

38. Guanosine Aminohydrolase (r1384), EC 3.5.4.15
   Guanosine + H2O + H+ <-> Ammonium + xanthosine  (cytosol)
   Genes: g.580.peg.702

39. Purine-Nucleoside Phosphorylase (Xanthosine) (PUNP7), EC 2.4.2.-, 2.4.2.1
   phosphate + xanthosine <-> alpha-D-Ribose 1-phosphate + Xanthine  (cytosol)
   Genes: g.580.peg.868

40. Purine-Nucleoside Phosphorylase (Adenosine) (PUNP1), EC 2.4.2.1
   Adenosine + phosphate <-> Adenine + alpha-D-Ribose 1-phosphate  (cytosol)
   Genes: g.580.peg.868

41. Xanthosine hydrolase (XTSNH), EC 3.2.2.1
   H2O + xanthosine -> D-ribose + Xanthine  (cytosol)
   Genes: g.580.peg.1707

42. 5-Nucleotidase (XMP) (NTD10), EC 3.1.3.5
   H2O + Xanthosine 5-phosphate -> phosphate + xanthosine  (cytosol)
   Genes: g.580.peg.1280

43. Inosine hydrolase (INSH), EC 3.2.2.1, 3.2.2.2, 3.2.2.8
   H2O + Inosine -> Hypoxanthine + D-ribose  (cytosol)
   Genes: g.580.peg.1707

44. Nucleoside-Diphosphate Kinase (ATP:GDP) (NDPK1), EC 2.7.4.6
   ATP + GDP <-> ADP + GTP  (cytosol)
   Genes: g.580.peg.2364

45. Nucleoside-Diphosphate Kinase (ATP:UDP) (NDPK2), EC 2.7.4.6
   ATP + UDP <-> ADP + UTP  (cytosol)
   Genes: 267747.1.peg.814

46. CTP Synthase (NH3) (CTPS1), EC 6.3.4.2
   ATP + Ammonium + UTP -> ADP + CTP + 2 H+ + phosphate  (cytosol)
   Genes: ((g.580.peg.112)) or ((g.580.peg.1637))

47. ribonucleoside-triphosphate reductase (UTP) (RNTR4), EC 1.17.4.2
   Reduced thioredoxin + UTP -> dUTP + H2O + Oxidized thioredoxin  (cytosol)
   Genes: g.580.peg.1120

48. Uridine triphosphate:AMP phosphotransferase (UTPATPT)
   AMP + UTP <-> ADP + UDP  (cytosol)
   Genes: 267747.1.peg.1794

49. 5-Nucleotidase (dAMP) (NTD6), EC 3.1.3.5, 3.1.3.89
   dAMP(2-) + H2O -> 2-deoxyadenosine + phosphate  (cytosol)
   Genes: g.580.peg.1280

50. Deoxyadenosine Deaminase (DADA), EC 3.5.4.4
   2-deoxyadenosine + H2O + H+ -> Deoxyinosine + Ammonium  (cytosol)
   Genes: g.580.peg.1057

51. 5-Nucleotidase (AMP) (NTD7), EC 3.1.3.5
   AMP + H2O -> Adenosine + phosphate  (cytosol)
   Genes: g.580.peg.1280

52. Adenosine Kinase (ADNK1), EC 2.7.1.20, 2.7.1.74
   Adenosine + ATP -> ADP + AMP + H+  (cytosol)
   Genes: g.580.peg.2279

53. Ribonucleoside-Diphosphate Reductase (ADP) (RNDR1), EC 1.17.4.1
   ADP + Reduced thioredoxin -> dADP + H2O + Oxidized thioredoxin  (cytosol)
   Genes: ((g.580.peg.1359)) or ((g.580.peg.1300))

54. Ribonucleoside-Diphosphate Reductase (GDP) (RNDR2), EC 1.17.4.1
   GDP + Reduced thioredoxin -> dGDP + H2O + Oxidized thioredoxin  (cytosol)
   Genes: ((g.580.peg.1359)) or ((g.580.peg.1300))

55. adenylate kinase (dGTP) (ADK9)
   AMP + dGTP <-> ADP + dGDP  (cytosol)
   Genes: 267747.1.peg.1794

56. Deoxyguanylate Kinase (dGMP:ATP) (DGK1), EC 2.7.4.12, 2.7.4.13, 2.7.4.8
   ATP + dGMP <-> ADP + dGDP  (cytosol)
   Genes: ((g.580.peg.965)) or ((g.580.peg.965))

57. Nucleoside-Diphosphate Kinase (ATP:dGDP) (NDPK5), EC 2.7.4.6
   ATP + dGDP <-> ADP + dGTP  (cytosol)
   Genes: g.580.peg.2364

58. Nucleoside triphosphate tripolyhydrolase (NTPTP1), EC 3.1.5.1
   dGTP + H2O -> Deoxyguanosine + triphosphate(5-)  (cytosol)
   Genes: g.580.peg.2079

59. ATP:Deoxyguanosine 5-Phosphotransferase (r0456)
   ATP + Deoxyguanosine -> ADP + dGMP + H+  (cytosol)

60. 5-Nucleotidase (dGMP) (NTD8), EC 3.1.3.5, 3.1.3.89
   dGMP + H2O -> Deoxyguanosine + phosphate  (cytosol)
   Genes: g.580.peg.1280

61. adenylate kinase (Inorganic triphosphate) (ADK2), EC 2.7.4.3
   AMP + triphosphate(5-) <-> ADP + Diphosphate  (cytosol)
   Genes: g.580.peg.651

62. Ribonucleoside-Diphosphate Reductase (UDP) (RNDR4), EC 1.17.4.1
   Reduced thioredoxin + UDP -> dUDP + H2O + Oxidized thioredoxin  (cytosol)
   Genes: ((g.580.peg.1359)) or ((g.580.peg.1300))

63. ribonucleoside-triphosphate reductase (ATP) (RNTR1), EC 1.17.4.2
   ATP + Reduced thioredoxin -> dATP + H2O + Oxidized thioredoxin  (cytosol)
   Genes: g.580.peg.1120

64. ribonucleoside-triphosphate reductase (GTP) (RNTR2), EC 1.17.4.2
   GTP + Reduced thioredoxin -> dGTP + H2O + Oxidized thioredoxin  (cytosol)
   Genes: g.580.peg.1120

65. Thymidine Kinase (ATP:Thymidine) (TMDK1), EC 2.7.1.145, 2.7.1.21
   ATP + Thymidine -> ADP + dTMP + H+  (cytosol)
   Genes: g.580.peg.672

66. UMP Kinase (UMPK), EC 2.7.4.14, 2.7.4.22, 2.7.4.4
   ATP + UMP <-> ADP + UDP  (cytosol)
   Genes: 267747.1.peg.1501

67. ITPcytidine 5-phosphotransferase (CYTDK3)
   Cytidine + ITP(3-) -> CMP + H+ + IDP(3-)  (cytosol)
   Genes: g.580.peg.56

68. Nucleoside-Diphosphate Kinase (ATP:IDP) (NDPK9), EC 2.7.4.6
   ATP + IDP(3-) <-> ADP + ITP(3-)  (cytosol)
   Genes: g.580.peg.2364

Genes: g.580.peg.1773, 267747.1.peg.1794, g.580.peg.651, g.580.peg.1998, g.580.peg.2279, g.580.peg.737, 267747.1.peg.1945, g.580.peg.112, g.580.peg.1637, g.580.peg.56, g.580.peg.1057, g.580.peg.965, g.580.peg.1236, g.580.peg.672, g.580.peg.868, g.580.peg.883, 267747.1.peg.1728, g.580.peg.1707, 267747.1.peg.1731, 267747.1.peg.1732, 267747.1.peg.700, g.580.peg.2364, 267747.1.peg.814, g.580.peg.1280, g.580.peg.2079, g.580.peg.1359, g.580.peg.1300, g.580.peg.1120, g.580.peg.887, 267747.1.peg.1501, g.580.peg.452, g.580.peg.702